# Pinene, camphor and geraniol degradation - Mesorhizobium sp. AaZ16
KEGG pathway meaa00907
Organism: Mesorhizobium sp. AaZ16 (Prokaryotes > Bacteria > Alphaproteobacteria > Mesorhizobium)
Projected from a reference pathway through KEGG orthologs, so not all of it need apply to this organism.
Class: Metabolism > Metabolism of terpenoids and polyketides

Reactions:
  3-Hydroxy-3-(4-methylpent-3-en-1-yl)glutaryl-CoA => 7-Methyl-3-oxo-6-octenoyl-CoA. 3-Hydroxy-3-(4-methylpent-3-en-1-yl)glutaryl-CoA <=> 7-Methyl-3-oxo-6-octenoyl-CoA + Acetate (R08090, EC 4.1.3.4). Catalysed by hydroxymethylglutaryl-CoA lyase: ACG873_04330.
  (2E)-5-Methylhexa-2,4-dienoyl-CoA => 3-Hydroxy-5-methylhex-4-enoyl-CoA. (2E)-5-Methylhexa-2,4-dienoyl-CoA + H2O <=> 3-Hydroxy-5-methylhex-4-enoyl-CoA (R08093, EC 4.2.1.17). Catalysed by enoyl-CoA hydratase: ACG873_28120; 3-hydroxyacyl-CoA dehydrogenase / enoyl-CoA hydratase / 3-hydroxybutyryl-CoA epimerase: ACG873_16870, ACG873_29530.
  3-Hydroxy-5-methylhex-4-enoyl-CoA => 5-Methyl-3-oxo-4-hexenoyl-CoA. 3-Hydroxy-5-methylhex-4-enoyl-CoA + NAD+ <=> 5-Methyl-3-oxo-4-hexenoyl-CoA + NADH + H+ (R08094, EC 1.1.1.35). Catalysed by 3-hydroxyacyl-CoA dehydrogenase / enoyl-CoA hydratase / 3-hydroxybutyryl-CoA epimerase: ACG873_16870, ACG873_29530.
  cis-2-Methyl-5-isopropylhexa-2,5-dienoyl-CoA => 3-Hydroxy-2,6-dimethyl-5-methylene-heptanoyl-CoA. cis-2-Methyl-5-isopropylhexa-2,5-dienoyl-CoA + H2O <=> 3-Hydroxy-2,6-dimethyl-5-methylene-heptanoyl-CoA (R06411, EC 4.2.1.17). Catalysed by enoyl-CoA hydratase: ACG873_28120; 3-hydroxyacyl-CoA dehydrogenase / enoyl-CoA hydratase / 3-hydroxybutyryl-CoA epimerase: ACG873_16870, ACG873_29530.
  trans-2-Methyl-5-isopropylhexa-2,5-dienoyl-CoA => 3-Hydroxy-2,6-dimethyl-5-methylene-heptanoyl-CoA. trans-2-Methyl-5-isopropylhexa-2,5-dienoyl-CoA + H2O <=> 3-Hydroxy-2,6-dimethyl-5-methylene-heptanoyl-CoA (R06412, EC 4.2.1.17). Catalysed by enoyl-CoA hydratase: ACG873_28120; 3-hydroxyacyl-CoA dehydrogenase / enoyl-CoA hydratase / 3-hydroxybutyryl-CoA epimerase: ACG873_16870, ACG873_29530.
  Links (R)-(+)-Citronellal and Citronellate. (R)-(+)-Citronellal + NAD+ + H2O <=> Citronellate + NADH + H+ (R08087, EC 1.2.1.-). Catalysed by citronellol/citronellal dehydrogenase: ACG873_17475.
  Links (S)-(-)-Citronellal and Citronellate. (S)-(-)-Citronellal + NAD+ + H2O <=> Citronellate + NADH + H+ (R08096, EC 1.2.1.-). Catalysed by citronellol/citronellal dehydrogenase: ACG873_17475.
  Links beta-Citronellol and (R)-(+)-Citronellal. beta-Citronellol + NAD+ <=> (R)-(+)-Citronellal + NADH + H+ (R10125, EC 1.1.1.-). Catalysed by citronellol/citronellal dehydrogenase: ACG873_17475.
  Links (-)-Citronellol and (S)-(-)-Citronellal. (-)-Citronellol + NAD+ <=> (S)-(-)-Citronellal + NADH + H+ (R10126, EC 1.1.1.-). Catalysed by citronellol/citronellal dehydrogenase: ACG873_17475.
